Propanoate metabolism - Xanthomonas citri pv. citri NT17
KEGG pathway xcn00640
Organism: Xanthomonas citri pv. citri NT17 (Prokaryotes > Bacteria > other Gammaproteobacteria > Xanthomonas)
The steps and any description are KEGG's general ones. This genome's genes are matched to them by orthology.
Class: Metabolism > Carbohydrate metabolism

Methylcitrate cycle (module M00982, complete in this genome):
1. Oxaloacetate + Propanoyl-CoA <=> 2-Methylcitrate. 2-Methylcitrate + CoA <=> Propanoyl-CoA + Oxaloacetate + H2O (R00931, EC 2.3.3.5). Catalysed by 2-methylcitrate synthase: J169_01268.
2. 2-Methylcitrate => 2-Methyl-trans-aconitate. 2-Methylcitrate <=> 2-Methyl-trans-aconitate + H2O (R11263, EC 4.2.1.117). Catalysed by 2-methylcitrate dehydratase (2-methyl-trans-aconitate forming): J169_01269.
3. 2-Methyl-trans-aconitate <=> (Z)-But-2-ene-1,2,3-tricarboxylate (R11264, EC 5.3.3.-). Catalysed by 2-methylaconitate isomerase: J169_01272.
4. (Z)-But-2-ene-1,2,3-tricarboxylate <=> (2S,3R)-3-Hydroxybutane-1,2,3-tricarboxylate. (2S,3R)-3-Hydroxybutane-1,2,3-tricarboxylate <=> (Z)-But-2-ene-1,2,3-tricarboxylate + H2O (R04425, EC 4.2.1.99). Catalysed by aconitate hydratase 2 / 2-methylisocitrate dehydratase: J169_02038.
5. (2S,3R)-3-Hydroxybutane-1,2,3-tricarboxylate <=> Succinate. (2S,3R)-3-Hydroxybutane-1,2,3-tricarboxylate <=> Pyruvate + Succinate (R00409, EC 4.1.3.30). Catalysed by methylisocitrate lyase: J169_01267.
6. Succinate => Fumarate. Quinone + Succinate <=> Hydroquinone + Fumarate (R02164, EC 1.3.5.1). Catalysed by succinate dehydrogenase flavoprotein subunit: J169_02233; succinate dehydrogenase iron-sulfur subunit: J169_02235; succinate dehydrogenase cytochrome b subunit: J169_02231; succinate dehydrogenase membrane anchor subunit: J169_02232.
7. Fumarate => (S)-Malate. (S)-Malate <=> Fumarate + H2O (R01082, EC 4.2.1.2). Catalysed by fumarate hydratase, class I: J169_01603; fumarate hydratase, class II: J169_01691.
8. (S)-Malate => Oxaloacetate. (S)-Malate + NAD+ <=> Oxaloacetate + NADH + H+ (R00342, EC 1.1.1.37). Catalysed by malate dehydrogenase: J169_01129.

Further reactions:
* Propenoyl-CoA <=> 3-Hydroxypropionyl-CoA. 3-Hydroxypropionyl-CoA <=> Propenoyl-CoA + H2O (R03045, EC 4.2.1.17). Catalysed by 3-hydroxyacyl-CoA dehydrogenase / enoyl-CoA hydratase / 3-hydroxybutyryl-CoA epimerase: J169_01458.
* 3-Oxopropanoate => Acetyl-CoA. 3-Oxopropanoate + CoA + NAD+ <=> Acetyl-CoA + CO2 + NADH + H+ (R00705, EC 1.2.1.18, 1.2.1.27). Catalysed by malonate-semialdehyde dehydrogenase (acetylating) / methylmalonate-semialdehyde dehydrogenase: J169_01452.
* 3-Oxopropanoate => Acetyl-CoA. 3-Oxopropanoate + CoA + NADP+ <=> Acetyl-CoA + CO2 + NADPH + H+ (R00706, EC 1.2.1.18). Catalysed by malonate-semialdehyde dehydrogenase (acetylating) / methylmalonate-semialdehyde dehydrogenase: J169_01452.
* Propanoyl-CoA <=> Propionyladenylate. Propionyladenylate + CoA <=> AMP + Propanoyl-CoA (R00926, EC 6.2.1.1). Catalysed by acetyl-CoA synthetase: J169_04356.
* Propionyladenylate <=> Propanoate. ATP + Propanoate <=> Diphosphate + Propionyladenylate (R01354, EC 6.2.1.1). Catalysed by acetyl-CoA synthetase: J169_04356.
* Thiamin diphosphate + 2-Oxobutanoate => 2-(alpha-Hydroxypropyl)thiamine diphosphate. 2-Oxobutanoate + Thiamin diphosphate <=> 2-(alpha-Hydroxypropyl)thiamine diphosphate + CO2 (R10996, EC 1.2.4.4). Catalysed by 2-oxoisovalerate dehydrogenase E1 component subunit alpha: J169_00566; 2-oxoisovalerate dehydrogenase E1 component subunit beta: J169_00565.
* 2-(alpha-Hydroxypropyl)thiamine diphosphate + Enzyme N6-(lipoyl)lysine <=> Enzyme N6-(S-propyldihydrolipoyl)lysine + Thiamin diphosphate (R10997, EC 1.2.4.4). Catalysed by 2-oxoisovalerate dehydrogenase E1 component subunit alpha: J169_00566; 2-oxoisovalerate dehydrogenase E1 component subunit beta: J169_00565.
* Enzyme N6-(S-propyldihydrolipoyl)lysine => Enzyme N6-(dihydrolipoyl)lysine + Propanoyl-CoA. Propanoyl-CoA + Enzyme N6-(dihydrolipoyl)lysine <=> CoA + Enzyme N6-(S-propyldihydrolipoyl)lysine (R10998, EC 2.3.1.168). Catalysed by 2-oxoisovalerate dehydrogenase E2 component (dihydrolipoyl transacylase): J169_00563.
* Enzyme N6-(dihydrolipoyl)lysine => Enzyme N6-(lipoyl)lysine. Enzyme N6-(dihydrolipoyl)lysine + NAD+ <=> Enzyme N6-(lipoyl)lysine + NADH + H+ (R07618, EC 1.8.1.4). Catalysed by dihydrolipoyl dehydrogenase: J169_01682, J169_03841.
* 3-Oxopropanoate <=> beta-Alanine. L-Alanine + 3-Oxopropanoate <=> Pyruvate + beta-Alanine (R00907, EC 2.6.1.18). Catalysed by beta-alanine--pyruvate transaminase: J169_02662.
* Acetyl-CoA => Malonyl-CoA. ATP + Acetyl-CoA + HCO3- <=> ADP + Orthophosphate + Malonyl-CoA (R00742, EC 6.4.1.2). Catalysed by acetyl-CoA carboxylase, biotin carboxylase subunit: J169_00647; acetyl-CoA carboxylase carboxyl transferase subunit alpha: J169_01547; acetyl-CoA carboxylase carboxyl transferase subunit beta: J169_02893; acetyl-CoA carboxylase biotin carboxyl carrier protein: J169_00649.
* (S)-Methylmalonate semialdehyde => Propanoyl-CoA. (S)-Methylmalonate semialdehyde + CoA + NAD+ <=> Propanoyl-CoA + CO2 + NADH + H+ (R00935, EC 1.2.1.27). Catalysed by malonate-semialdehyde dehydrogenase (acetylating) / methylmalonate-semialdehyde dehydrogenase: J169_01452.
* Succinate <=> Succinyl-CoA. ATP + Succinate + CoA <=> ADP + Orthophosphate + Succinyl-CoA (R00405, EC 6.2.1.5). Catalysed by succinyl-CoA synthetase alpha subunit: J169_03419; succinyl-CoA synthetase beta subunit: J169_03420.

Compounds on the reference map, across all species:
Acetyl-CoA; Succinate; Thiamin diphosphate; Malonyl-CoA; Succinyl-CoA; beta-Alanine; Propanoyl-CoA; 2-Oxobutanoate; Glycerone phosphate; Propanoate; (S)-Lactate; 3-Oxopropanoate; (S)-Lactaldehyde; Propanal; Acrylic acid; Methylglyoxal; Propane-1,2-diol; (S)-Methylmalonyl-CoA; Propynoate; Lactoyl-CoA; Propenoyl-CoA; 3-Hydroxypropanoate; (R)-Methylmalonyl-CoA; Methylmalonate; 2-Methylcitrate; beta-Alanyl-CoA; Propanoyl phosphate; (Z)-But-2-ene-1,2,3-tricarboxylate; (2S,3R)-3-Hydroxybutane-1,2,3-tricarboxylate; Hydroxyacetone; 3-Hydroxypropionyl-CoA; Propane-1-ol; Propionyladenylate; 2-Hydroxybutanoic acid; 3-Oxopropionyl-CoA; (S)-Methylmalonate semialdehyde; Enzyme N6-(lipoyl)lysine; Enzyme N6-(dihydrolipoyl)lysine; 2-(alpha-Hydroxypropyl)thiamine diphosphate; Enzyme N6-(S-propyldihydrolipoyl)lysine; 2-Methyl-trans-aconitate

Modules complete in this genome:
* Methylcitrate cycle (M00982)

Related pathways:
* Glycolysis / Gluconeogenesis; Citrate cycle (TCA cycle); Glycine, serine and threonine metabolism; Cysteine and methionine metabolism; Valine, leucine and isoleucine degradation; beta-Alanine metabolism; Pyruvate metabolism; C5-Branched dibasic acid metabolism; Pantothenate and CoA biosynthesis
